AGORA2 Enterococcus faecalis TX4248: Aminosugar metabolism
Organism: Enterococcus faecalis TX4248
14 reactions and 24 genes.

- N-acetyl-D-glucosamine + ATP -> N-acetyl-D-glucosamine 6-phosphate(2-) + ADP + H+ in the cytosol. N-Acetylglucosamine Kinase (EC 2.7.1.59), no gene assigned.
- N-acetyl-D-glucosamine 6-phosphate(2-) <-> N-Acetyl-D-glucosamine 1-phosphate in the cytosol. Phosphoacetylglucosamine Mutase (EC 5.4.2.3), encoded by WP_002356179.1 or HMPREF9498_RS09590.
- N-Acetyl-D-glucosamine 1-phosphate + H+ + UTP -> Diphosphate + UDP-N-acetyl-alpha-D-glucosamine(2-) in the cytosol. UDP-N-Acetylglucosamine Diphosphorylase (EC 2.7.7.23), encoded by 749495.4.1039_5_4.peg.
- UDP-N-acetyl-alpha-D-glucosamine(2-) <-> UDP-N-acetyl-D-mannosamine in the cytosol. UDP-N-acetylglucosamine 2-epimerase (EC 5.1.3.14), encoded by WP_002402063.1 or HMPREF9498_RS08555.
- UDP-N-acetyl-D-mannosamine + Undecaprenyl diphospho N-acetyl-glucosamine <-> N-Acetyl-beta-D-mannosaminyl-1,4-N-acetyl-D- glucosaminyldiphosphoundecaprenol + H+ + UDP in the cytosol. beta-1,4-N-acetylmannosaminyltransferase (EC 2.4.1.187), no gene assigned.
- H2O + UDP-N-acetyl-alpha-D-glucosamine(2-) <-> N-acetyl-D-mannosamine + H+ + UDP in the cytosol. UDP-N-acetyl-D-glucosamine 2-epimerase (Hydrolysis) (EC 3.2.1.183, 5.1.3.14, 5.1.3.7), encoded by WP_002402063.1 or HMPREF9498_RS08555.
- N-acetyl-D-mannosamine + ATP -> N-acetyl-D-mannosamine 6-phosphate(2-) + ADP + H+ in the cytosol. N-Acetyl-D-Mannosamine Kinase (EC 2.7.1.60), encoded by WP_002360061.1.
- N-acetyl-D-mannosamine 6-phosphate(2-) <-> N-acetyl-D-glucosamine 6-phosphate(2-) in the cytosol. N-acetylmannosamine 6-phosphate epimerase (EC 5.1.3.9), encoded by WP_002363072.1 or HMPREF9498_RS15550 or WP_002364575.1.
- N-acetyl-D-glucosamine 6-phosphate(2-) + H2O -> Acetate + D-Glucosamine 6-phosphate in the cytosol. N-Acetylglucosamine-6-Phosphate Deacetylase (EC 3.5.1.25), encoded by WP_002357814.1 or HMPREF9498_RS19610 or WP_002386286.1 or HMPREF9498_RS16030.
- D-Glucosamine 6-phosphate + H2O -> D-Fructose 6-phosphate + Ammonium in the cytosol. Glucosamine-6-Phosphate Deaminase (EC 3.5.99.6), encoded by HMPREF9498_RS07255 or HMPREF9498_RS07330 or WP_002355352.1.
- D-Fructose 6-phosphate + L-glutamine -> D-Glucosamine 6-phosphate + L-glutamate in the cytosol. Glutamine-Fructose-6-Phosphate Transaminase (EC 2.6.1.16), encoded by 749495.4.2163.peg.
- UDP-N-acetyl-alpha-D-glucosamine(2-) <-> UDP-N-acetyl-D-galactosamine(2-) in the cytosol. UDP-N-Acetylglucosamine 4-Epimerase (EC 5.1.3.7), encoded by HMPREF9498_RS05490 or HMPREF9498_RS07010 or HMPREF9498_RS14925.
- Phosphoenolpyruvate + UDP-N-acetyl-alpha-D-glucosamine(2-) <-> phosphate + UDP-N-acetyl-3-O-(1-carboxyvinyl)-D-glucosamine in the cytosol. UDP-N-acetylglucosamine 1-carboxyvinyltransferase (EC 2.5.1.7), encoded by HMPREF9498_RS17100 or WP_002357969.1 or WP_002356562.1 or HMPREF9498_RS07945.
- UDP-glucosamine <-> UDP-galactosamine in the cytosol. UDPglucosamine 4-epimerase, encoded by HMPREF9498_RS05490 or HMPREF9498_RS07010 or HMPREF9498_RS14925.

Genes: WP_002356179.1, HMPREF9498_RS09590, WP_002357814.1, HMPREF9498_RS19610, WP_002386286.1, HMPREF9498_RS16030, WP_002363072.1, HMPREF9498_RS15550, WP_002364575.1, WP_002360061.1, HMPREF9498_RS05490, HMPREF9498_RS07010, HMPREF9498_RS14925, HMPREF9498_RS07255, HMPREF9498_RS07330, WP_002355352.1, 749495.4.2163.peg, WP_002402063.1, HMPREF9498_RS08555, HMPREF9498_RS17100, WP_002357969.1, WP_002356562.1, HMPREF9498_RS07945, 749495.4.1039_5_4.peg